D-phenylglycine degradation in an organism or community that the file does not name
Subsystem of Oscillatoria-nigro-viridis (paromita98/RECONSTRUCTION-OF-GENOME-SCALE-METABOLIC-MODEL), a genome-scale metabolic model of an organism or community that the file does not name. It holds 6 reactions and 4 genes.

reaction | equation | compartment | EC | gene rule | PMID
rxn00957_c0: 4-hydroxybenzaldehyde:NAD+ oxidoreductase | H2O + NAD + p-Hydroxybenzaldehyde <-> 2 H+ + NADH + 4-Hydroxybenzoate | cytosol | 1.2.1.28 | NC_019729_1_3263747_3262245 | -
rxn01032_c0: Benzaldehyde:NAD+ oxidoreductase | H2O + NAD + Benzaldehyde <-> 2 H+ + NADH + Benzoate | cytosol | 1.2.1.29 | NC_019729_1_3263756_3262269 | -
rxn03601_c0: p-Methylbenzaldehyde:NADP+ oxidoreductase | H2O + NADP + p-Tolualdehyde <-> 2 H+ + NADPH + Toluate | cytosol | 1.2.1.7 | NC_019729_1_153372_151996 or NC_019729_1_6496463_6495195 | -
rxn03934_c0: rxn03934 | H2O + NADP + o-Tolualdehyde <-> 2 H+ + NADPH + o-Toluate | cytosol | 1.2.1.7 | NC_019729_1_153372_151996 or NC_019729_1_6496463_6495195 | -
rxn03935_c0: rxn03935 | H2O + NADP + m-Tolualdehyde <-> 2 H+ + NADPH + m-toluate | cytosol | 1.2.1.7 | NC_019729_1_153372_151996 or NC_019729_1_6496463_6495195 | -
rxn07482_c0: 3-hydroxybenzaldehyde:NAD+ oxidoreductase | H2O + NAD + 3-Hydroxybenzaldehyde <-> 2 H+ + NADH + 3-Hydroxybenzoate | cytosol | 1.2.1.28 | NC_019729_1_3263747_3262245 | -

Genes: NC_019729_1_3263747_3262245, NC_019729_1_3263756_3262269, NC_019729_1_153372_151996, NC_019729_1_6496463_6495195